1981510.4 (emmamglass/ProbioticsAndWomensHealth): Reactions with no subsystem
Organism: Monoglobus pectinilyticus
80 reactions and 142 genes.
The model names genes by KEGG entries, such as acit:HPK19_01885. These are probably homologs, not this organism's own genes.

- N-Acetylmuramoyl-Ala + H2O ⇌ N-Acetyl-D-muramoate + L-Alanine in the cytosol. N-Acetylmuramoyl-Ala amidohydrolase (EC 3.5.1.28), encoded by acit:HPK19_01885 or pjd:Pjdr2_1663 or gte:GTCCBUS3UF5_3280 or bpb:bpr_I1456 or sri:SELR_16570 or piv:NCTC13079_00883 or ppsc:EHS13_05745 or tep:TepRe1_0751 or btf:YBT020_06015 or pchi:PC41400_05035 or scp:HMPREF0833_11374 or cbe:Cbei_0503 or tep:TepRe1_0598 or plut:EI981_01220 or dru:Desru_1610 or amic:Ami3637_13660 or dfg:B0537_13770 or pvo:PVOR_13919 or ppsc:EHS13_18970 or bmyc:DJ92_2285 or amic:Ami3637_11350 or aur:HMPREF9243_1865 or paef:R50345_26120 or pnp:IJ22_22520 or beo:BEH_23140 or lgy:T479_03100 or pbv:AR543_06295 or ppsc:EHS13_24710 or tap:GZ22_13760 or len:LEP3755_00030 or lua:D4A81_08510 or pdu:PDUR_03090 or ppsc:EHS13_11080 or sgy:Sgly_1501 or roc:HF520_02550 or ccl:Clocl_1228 or psor:RSJ16_15305 or dku:Desku_0366 or bfm:BP422_27900 or cle:Clole_1608 or ski:D7D50_03620 or plw:D5F53_26180 or cth:Cthe_1804 or swo:Swol_0126 or cth:Cthe_0605 or plen:EIM92_14680 or cpy:Cphy_2818 or salq:SYNTR_1887 or tha:TAM4_2028 or tto:Thethe_02157 or pmw:B2K_02800 or hmn:HM131_05005.
- 0.25 L-Tyrosine + 0.5 L-Alanine + 0.25 L-Arginine + 0.5 L-Asparagine + 0.5 L-Aspartate + 0.05 L-Cysteine + 0.25 L-Glutamine + 0.5 L-Glutamate + 0.5 Glycine + 0.05 L-Histidine + 0.5 L-Isoleucine + 0.5 L-Leucine + 0.5 L-Lysine + 0.25 L-Methionine + 0.5 L-Phenylalanine + 0.25 L-Proline + 0.5 L-Serine + 0.5 L-Threonine + 0.05 L-Tryptophan + 0.5 L-Valine + H2O + 20 ATP → Protein biosynthesis + 20 ADP + 20 Phosphate in the cytosol. Protein biosynthesis, no gene assigned.
- 0.4 Protein biosynthesis + 0.15 RNA transcription + 0.05 DNA replication + 0.05 Lipid + 0.2 Cofactor Pool + 20 H2O + 20 ATP → Biomass + 20 ADP + 20 Phosphate in the cytosol. Biomass Reaction, no gene assigned.
- H2S2O3 + O-Acetyl-L-serine + trdrd ⇌ Acetate + Sulfite + L-Cysteine + trdox + H+ in the cytosol. O3-Acetyl-L-serine acetate-lyase (adding hydrogen sulfide) (EC 2.5.1.47, 2.5.1.49), encoded by bis:DXK01_021635 or tpi:TREPR_0229 or acel:acsn021_42730 or acel:acsn021_34500 or cmiu:B1H56_02320.
- ATP + Acetate + ACP ⇌ PPi + AMP + H+ + Acetyl-ACP in the cytosol. acetate:[acyl-carrier-protein] ligase (AMP-forming) (EC 6.2.1.35), no gene assigned.
- 3 H2O + NADP + H2S ⇌ NADPH + 5 H+ + Sulfite in the cytosol. Hydrogen Sulfide Nadp Oxidoreductase, encoded by rpc:RPC_0660.
- 2 Reducedferredoxin + 2 H+ ⇌ 2 Oxidizedferredoxin + H2 in the cytosol. (FeFe)-hydrogenase (EC 1.12.7.2, 1.12.99.-), encoded by hor:Hore_02090 or ctc:CTC_02417 or cia:BEN51_00210 or nth:Nther_0884.
- Succinyl-CoA + CO2 + H+ + Reducedferredoxin ⇌ CoA + 2-Oxoglutarate + Oxidizedferredoxin in the cytosol. 2-oxoglutarate synthase (EC 1.2.7.3), encoded by ccel:CCDG5_0635 or aeq:AEQU_1116 or vmo:VMUT_0033 or cex:CSE_15800 or ova:OBV_38000 or tar:TALC_00343.
- 40 H2O + 40 ATP + N2 + 12 Reduced-ferredoxins ⇌ 40 ADP + 40 Phosphate + 2 NH3 + 26 H+ + 3 H2 + 12 Oxidized-ferredoxins in the cytosol. rxn41598_c (EC 1.18.6.2), no gene assigned.
- H2O + Adenosine 3-5-bisphosphate → Phosphate + AMP in the cytosol. 3'(2'),5'-BISPHOSPHATE-NUCLEOTIDASE-RXN (EC 3.1.3.7), encoded by cazo:G3A45_04365 or kst:KSMBR1_2007 or ccl:Clocl_2451 or ccyn:CGC48_01865 or dat:HRM2_10850.
- H2O + ATP + Selenomethionine ⇌ Se-Adenosylselenomethionine + Phosphate + PPi + H+ in the cytosol. Atp:L-Selenomethione S-Adenosyltransferase (EC 2.5.1.6), encoded by ccl:Clocl_0130.
- 2 GTP ⇌ cdiGMP + 2 PPi + 2 H+ in the cytosol. Pled (EC 2.7.7.65), encoded by psen:PNC201_03060 or gpa:GPA_18190 or syz:MYO_12290 or mev:Metev_1574 or cpr:CPR_1758 or mpz:Marpi_0688 or drm:Dred_1554 or kst:KSMBR1_1896 or cyl:AA637_12965 or dau:Daud_0377 or aar:Acear_0873 or din:Selin_0942 or swo:Swol_0600 or mpy:Mpsy_1340 or syj:D082_17190 or ddf:DEFDS_0225 or dti:Desti_1778.
- H2O + cdiGMP ⇌ 5'-Phosphoguanylyl(3'->5')guanosine + H+ in the cytosol. Phosphodiesterase (Misleading) (EC 3.1.4.52), encoded by gxy:GLX_14440 or ksc:CD178_02739.
- UDP-N-acetylglucosamine + [Protein]-L-serine ⇌ [Protein]-3-O-(N-acetyl-D-glucosaminyl)-L-serine + UDP in the cytosol. UDP-N-acetyl-D-glucosamine:protein-O-beta-N-acetyl-D-glucosaminyl transferase (EC 2.4.1.255), encoded by aba:Acid345_4728.
- L-2-Amino-4-(hydroxymethylphosphinyl)butanoate + Acetyl-CoA ⇌ N-Acetylphinothricin + CoA + H+ in the cytosol. acetyl-CoA:phosphinothricin N-acetyltransferase (EC 2.3.1.183), encoded by mmw:Mmwyl1_0493.
- N-Acetyl-beta-D-glucosamine + ATP ⇌ 2-acetamido-2-deoxy-1-O-phosphonato-alpha-D-glucopyranose + ADP + H+ in the cytosol. ATP:N-acetyl-D-glucosamine 1-phosphotransferase (EC 2.7.1.162), encoded by mro:MROS_1678 or mln:A9174_02015.
- Protein serine + Dolichyl phosphate D-mannose ⇌ Dolichyl phosphate + O-D-Mannosylprotein + H+ in the cytosol. Dolichyl-phosphate-D-mannose:protein O-D-mannosyltransferase (EC 2.4.1.109), encoded by paea:R70723_02890.
- Monocarboxylic acid amide + H2O ⇌ Carboxylic acid + NH3 in the cytosol. Monocarboxylic acid amide amidohydrolase (EC 3.5.1.4), encoded by vei:Veis_0353 or pbd:PBOR_08270 or pgm:PGRAT_07945 or lagg:B0E33_10030 or pjd:Pjdr2_0528.
- Base Q + tRNA guanine ⇌ tRNA queuine + Guanine in the cytosol. tRNA-guanine:queuine tRNA-ribosyltransferase (EC 2.4.2.29), encoded by psf:PSE_3210 or cld:CLSPO_c31620.
- Adenylylselenate + ATP ⇌ 3'-Phosphoadenylylselenate + ADP + H+ in the cytosol. ATP:adenylylsulfate 3'-phosphotransferase (EC 2.7.1.25), encoded by aol:S58_11700 or pmob:HG718_01310 or dvn:HQ394_03370 or gur:Gura_3828 or mai:MICA_2054 or rpe:RPE_1761 or rpb:RPB_1042 or och:CES85_5323.
- Citrate ⇌ Isocitrate in the cytosol. Aconitate Hydratase, Glyoxysome (EC 4.2.1.3), encoded by rus:RBI_I01387.
- NADH + H+ + Oxidized glutathione ⇌ NAD + 2 GSH in the cytosol. glutathione-disulfide reductase (EC 1.8.1.7), encoded by llm:llmg_2331.
- tRNA with a 3' cytidine + CTP ⇌ tRNA with a 3' CC + PPi + H+ in the cytosol. CTP:tRNA cytidylyltransferase (EC 2.7.7.72), encoded by amic:Ami3637_01215.
- tRNA with a 3' CC + ATP ⇌ tRNA with a 3' CCA end + PPi + H+ in the cytosol. ATP:tRNA adenylyltransferase (EC 2.7.7.72), encoded by amic:Ami3637_01215.
- Vitamin K + NADH + H+ ⇌ Reduced Vitamin K + NAD in the cytosol. NADH:(quinone-acceptor) oxidoreductase (EC 1.6.5.2), encoded by dat:HRM2_16600.
- H2O + 2 NAD + L-Histidinol ⇌ 2 NADH + 3 H+ + L-Histidine in the cytosol. Histidinol dehydrogenase (EC 1.1.1.23), encoded by amr:AM1_2902.
- H2O + NAD + UDP-glucose → UDPglucuronate + NADH + 4 H+ in the cytosol. Udp Glucose Nad 6 Oxidoreductase, encoded by bcoh:BC6307_20185.
- Cyanoglycoside + H2O ⇌ Cyanohydrin + D-Glucose in the cytosol. Cyanoglycoside glucohydrolase (EC 3.2.1.21), encoded by ppn:Palpr_1634 or dori:FH5T_02305 or pyg:AWM70_17950.
- Galactose + D-Glucose → LACT + H2O in the cytosol. B-Galactosidase (EC 3.2.1.108, 3.2.1.23), encoded by lrs:PX52LOC_03356 or vbh:CMV30_05015.
- D-Glc-beta-(1->4)-Glc-alpha-1-diphospho-ditrans,octacis-undecaprenol + GDP-mannose ⇌ D-Man-alpha-(1->3)-D-Glc-beta-(1->4)-D-Glc-alpha-1-diphospho-ditrans,octacis-undecaprenol + GDP in the cytosol. GDP-mannose:D-Glc-beta-(1->4)-Glc-alpha-1-diphospho-ditrans,octacis-undecaprenol 3-alpha-mannosyltransferase (EC 2.4.1.252), encoded by sya:A6768_08575.
- Starch ⇌ Dextrin in the cytosol. Alpha-Amylase, Amy3, Putative / 1,4-Alpha-D-Glucan Glucanohydrolase, Putative (EC 3.2.1.1), encoded by emt:CPZ25_014405.
- Lipoamide + H+ + 3-Methyl-2-oxobutanoate → S-(2-Methylpropionyl)-dihydrolipoamide + CO2 in the cytosol. 3-Methyl-2-Oxobutanoate:Lipoamide Oxidoreductase(Decarboxylating And Acceptor-2-Methylpropanoylating) (EC 1.2.4.4), encoded by stq:Spith_2022.
- 2-Oxo-3-methylvalerate + H+ + Lipoamide ⇌ S-(2-Methylbutanoyl)-dihydrolipoamide + CO2 in the cytosol. 2-oxoisovalerate dehydrogenase, putative / 3-methyl-2-oxobutanoate dehydrogenase, putative / branched-chain alpha-keto acid dehydrogenase E1 alpha subunit, putative (EC 1.2.4.4), encoded by stq:Spith_2022.
- 5beta-Cholestane-3alpha,7alpha,26-triol + NAD ⇌ 3alpha,7alpha-Dihydroxy-5beta-cholestan-26-al + NADH + H+ in the cytosol. rxn03282 (EC 1.1.1.1), encoded by ttm:Tthe_0864.
- 2-Dehydro-D-galactonate + NADP ⇌ 2,5-diketo-D-gluconate + NADPH + H+ in the cytosol. 2-dehydro-L-idonate:NADP+ 5-oxidoreductase (EC 1.1.1.274), encoded by dor:Desor_1825 or sgg:SGGBAA2069_c06560.
- NAD + 4-(Phosphonooxy)-threonine → NADH + CO2 + 3-Amino-2-oxopropyl phosphate in the cytosol. 4-(phosphonooxy)threonine:NAD oxidoreductase (EC 1.1.1.262), encoded by rhj:HZY79_12550.
- tRNA uridine + C15812 + ATP ⇌ tRNA containing s2U + C15811 + PPi + AMP in the cytosol. [enzyme]-S-sulfanylcysteine:tRNA-uridine sulfurtransferase(ATP-hydrolysing) (EC 2.8.1.4), encoded by cazo:G3A45_03740 or rxy:Rxyl_1354.
- N-Acyl-L-homoserine lactone + H2O ⇌ N-Acyl-L-homoserine + H+ in the cytosol. N-acyl-L-homoserine-lactone lactonohydrolase (EC 3.1.1.81), encoded by hadh:FRZ61_45890.
- Cobalt-precorrin 6B + 2 S-Adenosyl-L-methionine ⇌ Cobalt-precorrin 8 + CO2 + 2 S-Adenosyl-homocysteine + H+ in the cytosol. precorrin-6Y C5,15-methyltransferase (decarboxylating) (EC 2.1.1.132), encoded by mpl:Mpal_1723.
- (2Z,6Z,10Z,14Z,18Z,22Z,26Z,30Z,34E,38E)-3,7,11,15,19,23,27,31,35,39,43-undecamethyltetratetraconta-2,6,10,14,18,22,26,30,34,38,42-undecaen-1-yl phosphate + UDP-glucose ⇌ alpha-D-Glucopyranosyl-diphospho-ditrans,octacis-undecaprenol + UMP in the cytosol. UDP-glucose:ditrans,octacis-undecaprenyl-phosphate glucose phosphotransferase (EC 2.7.8.31), encoded by agv:OJF2_64560.
- ATP + H2CO3 + Holo-[carboxylase] ⇌ Carboxybiotin-carboxyl-carrier protein + ADP + Phosphate + H+ in the cytosol. biotin carboxylase (EC 6.3.4.14), encoded by naj:B1756_00350.
- dTDPglucose ⇌ dTDP-galactose in the cytosol. dTDPglucose 4-epimerase (EC 5.1.3.2), encoded by hsc:HVS_11660.
- Glycodeoxycholate + H2O ⇌ Deoxycholate + Glycine in the cytosol. Glycodeoxycholate amidohydrolase (EC 3.5.1.24), encoded by elm:ELI_1322.
- Taurodeoxycholate + H2O ⇌ Taurine + Deoxycholate in the cytosol. Taurodeoxycholate amidohydrolase (EC 3.5.1.24), encoded by elm:ELI_1322.
- 2-Oxobutyrate + 2-Hydroxyethyl-ThPP ⇌ TPP + 2-Aceto-2-hydroxybutanoate in the cytosol. (S)-2-Aceto-2-hydroxybutanoate pyruvate-lyase (carboxylating) (EC 2.2.1.6), encoded by ebm:SG0102_05680 or cpy:Cphy_3021.
- 2-Hydroxyethyl-ThPP + Pyruvate ⇌ TPP + (2S)-2-hydroxy-2-methyl-3-oxobutanoate in the cytosol. (S)-2-Acetolactate pyruvate-lyase (carboxylating) (EC 2.2.1.6), encoded by ebm:SG0102_05680 or cpy:Cphy_3021.
- Pyruvate + 2-Hydroxyethyl-ThPP ⇌ TPP + ALCTT in the cytosol. 2-Acetolactate pyruvate-lyase (carboxylating) (EC 2.2.1.6), encoded by ebm:SG0102_05680 or cpy:Cphy_3021.
- Purine + Ribose 1-phosphate → Nebularine + Phosphate in the cytosol. Purine-Nucleoside:Phosphate Ribosyltransferase (EC 2.4.2.1), encoded by spoa:EQM13_09125.
- 3 Nitrite ⇌ Nitrate + 2 NO + H2O + H+ in the cytosol. Nitrite:Nitrite Oxidoreductase (EC 1.7.6.1), no gene assigned.
- 2 O2 + 2 NO + NADH-P-OR-NOP ⇌ H+ + 2 Nitrate + NAD(P)+ in the cytosol. Nitric Oxide,Nad(P)H:Oxygen Oxidoreductase (EC 1.14.12.17), no gene assigned.
- 16 NADPH + Acetyl-CoA + 23 H+ + 8 Malonyl-CoA → ocdca + 7 H2O + 16 NADP + 9 CoA + 8 CO2 in the cytosol. B-Ketoacyl Synthetase (Octadecanoate), no gene assigned.
- 1,2-dioctadecanoyl-sn-glycerol 3-phosphate + H2O ⇌ 2-octadecanoyl-sn-glycerol 3-phosphate + H+ + ocdca in the cytosol. Phospholipase A1 (phosphatidate, n-C18:0) (periplasm) (EC 3.1.1.32), no gene assigned.
- H2O + 2-octadecanoyl-sn-glycerol 3-phosphate ⇌ 2 H+ + Glycerol-3-phosphate + ocdca in the cytosol. Lysophospholipase L2 (2-acylglycerophosphotidate, n-C18:0) (EC 3.1.1.5), no gene assigned.
- Glycerol-3-phosphate + ALPHA-D-GLUCOSE ⇌ D-glucose-6-phosphate + Glycerol in the cytosol. Sn Glycerol 3 Phosphate D Glucose 6 Phosphotransferase, no gene assigned.
- 2 Phosphatidylglycerol dioctadecanoyl ⇌ cardiolipin tetraoctadecanoyl + Glycerol in the cytosol. cardiolipin synthase (periplasmic, n-C18:0), no gene assigned.
- cardiolipin tetraoctadecanoyl + H2O ⇌ 1,2-dioctadecanoyl-sn-glycerol 3-phosphate + Phosphatidylglycerol dioctadecanoyl in the cytosol. cardiolipin hydrolase (periplasm, n-C18:0), no gene assigned.
- 0.005 Phosphatidylglycerophosphate ditetradecanoyl + 0.005 Phosphatidylglycerophosphate dihexadecanoyl + 0.005 Phosphatidylglycerol dioctadecanoyl + 0.005 Diglucosyl-1,2 dipalmitoylglycerol + 0.005 Diglucosyl-1,2 dimyristoylglycerol + 0.005 Monoglucosyl-1,2 dipalmitoylglycerol + 0.005 Monoglucosyl-1,2 dimyristoylglycerol → Lipid in the cytosol. Lipid composition, no gene assigned.
- Glycerol-3-phosphate + CDP-1,2-dihexadecanoylglycerol ⇌ CMP + Phosphatidylglycerophosphate dihexadecanoyl in the cytosol. Phosphatidylglycerol synthase (n-C16:0) (EC 2.7.8.5), no gene assigned.
- Glycerol-3-phosphate + CDP-1,2-ditetradecanoylglycerol ⇌ CMP + Phosphatidylglycerophosphate ditetradecanoyl in the cytosol. Phosphatidylglycerol synthase (n-C14:0) (EC 2.7.8.5), no gene assigned.
- H2O + 2-hexadecanoyl-sn-glycerol 3-phosphate ⇌ 2 H+ + Glycerol-3-phosphate + Palmitate in the cytosol. Lysophospholipase L2 (2-acylglycerophosphotidate, n-C16:0) (EC 3.1.1.5), no gene assigned.
- Glycerol-3-phosphate + Myristoyl-ACP ⇌ ACP + 1-tetradecanoyl-sn-glycerol 3-phosphate in the cytosol. glycerol-3-phosphate acyltransferase (C14:0) (EC 2.3.1.15), no gene assigned.
- 1-tetradecanoyl-sn-glycerol 3-phosphate + H+ + Myristoyl-ACP ⇌ 1,2-ditetradecanoyl-sn-glycerol 3-phosphate + ACP in the cytosol. 1-tetradecanoyl-sn-glycerol 3-phosphate O-acyltransferase (n-C14:0) (EC 2.3.1.51), no gene assigned.
- CDP-1,2-ditetradecanoylglycerol + H2O ⇌ 1,2-ditetradecanoyl-sn-glycerol 3-phosphate + CMP + H+ in the cytosol. CDP-Diacylglycerol pyrophostatase (n-C14:0) (EC 3.6.1.26), no gene assigned.
- 1,2-Diacyl-sn-glycerol ditetradecanoyl + ATP ⇌ ADP + 1,2-ditetradecanoyl-sn-glycerol 3-phosphate in the cytosol. diacylglycerol kinase (n-C14:0) (EC 2.7.1.107), no gene assigned.
- H2O + 1,2-dihexadecanoyl-sn-glycerol 3-phosphate ⇌ 2-hexadecanoyl-sn-glycerol 3-phosphate + H+ + Palmitate in the cytosol. Phospholipase A1 (phosphatidate, n-C16:0) (periplasm) (EC 3.1.1.32), no gene assigned.
- 1,2-Diacyl-sn-glycerol dihexadecanoyl + ATP ⇌ 1,2-dihexadecanoyl-sn-glycerol 3-phosphate + ADP in the cytosol. diacylglycerol kinase (n-C16:0) (EC 2.7.1.107), no gene assigned.
- CDP-1,2-dihexadecanoylglycerol + H2O ⇌ CMP + H+ + 1,2-dihexadecanoyl-sn-glycerol 3-phosphate in the cytosol. CDP-Diacylglycerol pyrophostatase (n-C16:0) (EC 3.6.1.26), no gene assigned.
- 0.5 CTP + 0.5 UTP + 2 ATP + 0.5 GTP + H2O → RNA transcription + 2 ADP + 2 Phosphate + PPi in the cytosol. RNA transcription, no gene assigned.
- 14 NADPH + Acetyl-CoA + 20 H+ + 7 Malonyl-CoA → 6 H2O + 14 NADP + 8 CoA + 7 CO2 + Palmitate in the cytosol. B-Ketoacyl Synthetase (Palmitate, N-C16:0), no gene assigned.
- dATP + 0.5 dCTP + TTP + 0.5 dGTP + 4 ATP + H2O → DNA replication + 4 ADP + 4 Phosphate + PPi in the cytosol. DNA replication, no gene assigned.
- 2 K+ [extracellular] + 3 Na+ [extracellular] + H2O [extracellular] + ATP [cytosol] ⇌ 2 K+ [cytosol] + 3 Na+ [cytosol] + ADP [cytosol] + Phosphate [cytosol] + H+ [cytosol]. Sodium Pump (EC 3.6.3.9, 7.2.2.l), no gene assigned.
- 3 H2O + 3 NADPH + Selenide ⇌ 3 NADP + 10 H+ + Selenite in the cytosol. Hydrogen selenide:NADP+ oxidoreductase (EC 1.8.1.2), no gene assigned.
- UDP-glucose + 1,2-Diacyl-sn-glycerol dihexadecanoyl ⇌ UDP + Monoglucosyl-1,2 dipalmitoylglycerol in the cytosol. palmitoyl-UDP-glucosyltransferase (monoglucosyl), no gene assigned.
- UDP-glucose + Monoglucosyl-1,2 dipalmitoylglycerol ⇌ UDP + Diglucosyl-1,2 dipalmitoylglycerol in the cytosol. palmitoyl-UDP-glucosyltransferase (diglucosyl), no gene assigned.
- L-Glutamine + Chorismate → Pyruvate + L-Glutamate + H+ + ABEE in the cytosol. para-aminobenzoate synthetase component II, no gene assigned.
- 0.005 ABEE + 0.005 Mn2+ + 0.005 Cl- + 0.005 BIOT + 0.005 PAN + 0.005 Pyridoxol + 0.005 Folate + 0.005 Nicotinamide + 0.005 Riboflavin + 0.005 Thiamin + 0.005 Co2+ + 0.005 Mg + 0.005 Na+ + 0.005 Ca2+ + 0.005 Fe2+ + 0.005 K+ + 0.005 Acetyl-CoA + 0.0005 CoA + 0.0005 FAD + 0.005 NAD + 0.005 NADH + 0.005 NADP + 0.005 NADPH + 0.005 ATP + 0.005 ADP + 0.5 Phosphate + 0.005 PPi + 0.005 GTP + 0.005 GDP → Cofactor Pool in the cytosol. Cofactor Pool, no gene assigned.
- ProtoporphyrinogenIX ⇌ 6 H+ + Protoporphyrin in the cytosol. protoporphyrinogen oxidase anaerobic, no gene assigned.
- 3 O2 + 6 H+ + ProtoporphyrinogenIX ⇌ 6 H2O + Protoporphyrin in the cytosol. Protoporphyrinogen oxidase (EC 1.3.3.4), no gene assigned.
- UDP-glucose + 1,2-Diacyl-sn-glycerol ditetradecanoyl ⇌ UDP + Monoglucosyl-1,2 dimyristoylglycerol in the cytosol. myristoyl-UDP-glucosyltransferase (monoglucosyl), no gene assigned.
- UDP-glucose + Monoglucosyl-1,2 dimyristoylglycerol ⇌ UDP + Diglucosyl-1,2 dimyristoylglycerol in the cytosol. myristoyl-UDP-glucosyltransferase (diglucosyl), no gene assigned.